A KEGG organism pathway
Organism: Enterococcus faecium DO (Prokaryotes > Bacteria > Bacilli > Enterococcus)
The steps and any description are KEGG's general ones. This genome's genes are matched to them by orthology.

Reaction sequence 1:
1) Dimethylallyl diphosphate + Isopentenyl diphosphate => Geranyl diphosphate. Dimethylallyl diphosphate + Isopentenyl diphosphate <=> Diphosphate + Geranyl diphosphate (R01658, EC 2.5.1.1). Catalysed by geranylgeranyl diphosphate synthase, type II: ispA (HMPREF0351_10781).
2) Geranyl diphosphate + Isopentenyl diphosphate => trans,trans-Farnesyl diphosphate. Geranyl diphosphate + Isopentenyl diphosphate <=> Diphosphate + trans,trans-Farnesyl diphosphate (R02003, EC 2.5.1.10). Catalysed by geranylgeranyl diphosphate synthase, type II: ispA.
3) trans,trans-Farnesyl diphosphate + Isopentenyl diphosphate => Geranylgeranyl diphosphate. trans,trans-Farnesyl diphosphate + Isopentenyl diphosphate <=> Diphosphate + Geranylgeranyl diphosphate (R02061, EC 2.5.1.29). Catalysed by geranylgeranyl diphosphate synthase, type II: ispA.

Reaction sequence 2 (genes listed for only part of it):
1) Acetyl-CoA <=> Acetoacetyl-CoA. Reaction R00238. No gene is listed for this step.
2) Acetoacetyl-CoA + Acetyl-CoA => (S)-3-Hydroxy-3-methylglutaryl-CoA. (S)-3-Hydroxy-3-methylglutaryl-CoA + CoA <=> Acetyl-CoA + H2O + Acetoacetyl-CoA (R01978, EC 2.3.3.10). Catalysed by hydroxymethylglutaryl-CoA synthase: HMPREF0351_11071.
3) (S)-3-Hydroxy-3-methylglutaryl-CoA => (R)-Mevalonate. Reaction R02082. No gene is listed for this step.
4) (R)-Mevalonate => (R)-5-Phosphomevalonate. ATP + (R)-Mevalonate <=> ADP + (R)-5-Phosphomevalonate (R02245, EC 2.7.1.36). Catalysed by mevalonate kinase: mvk (HMPREF0351_10225).
5) (R)-5-Phosphomevalonate => (R)-5-Diphosphomevalonate. ATP + (R)-5-Phosphomevalonate <=> ADP + (R)-5-Diphosphomevalonate (R03245, EC 2.7.4.2). Catalysed by phosphomevalonate kinase: mvaK (HMPREF0351_10223).
6) (R)-5-Diphosphomevalonate => Isopentenyl diphosphate. ATP + (R)-5-Diphosphomevalonate <=> ADP + Orthophosphate + Isopentenyl diphosphate + CO2 (R01121, EC 4.1.1.33). Catalysed by diphosphomevalonate decarboxylase: mvaD (HMPREF0351_10224).
7) Isopentenyl diphosphate <=> Dimethylallyl diphosphate (R01123, EC 5.3.3.2). Catalysed by isopentenyl-diphosphate Delta-isomerase: fni (HMPREF0351_10222).

Further reactions:
- (S)-3-Hydroxy-3-methylglutaryl-CoA <=> (R)-Mevalonate. (R)-Mevalonate + CoA + 2 NAD+ <=> (S)-3-Hydroxy-3-methylglutaryl-CoA + 2 NADH + 2 H+ (R02081, EC 1.1.1.88). Catalysed by hydroxymethylglutaryl-CoA reductase: HMPREF0351_11072.
- D-Glyceraldehyde 3-phosphate + Pyruvate <=> 1-Deoxy-D-xylulose 5-phosphate. Pyruvate + D-Glyceraldehyde 3-phosphate <=> 1-Deoxy-D-xylulose 5-phosphate + CO2 (R05636, EC 2.2.1.7). Catalysed by 1-deoxy-D-xylulose-5-phosphate synthase: dxs (HMPREF0351_11466).
- 4-(Cytidine 5'-diphospho)-2-C-methyl-D-erythritol => 2-Phospho-4-(cytidine 5'-diphospho)-2-C-methyl-D-erythritol. 4-(Cytidine 5'-diphospho)-2-C-methyl-D-erythritol + ATP <=> 2-Phospho-4-(cytidine 5'-diphospho)-2-C-methyl-D-erythritol + ADP (R05634, EC 2.7.1.148). Catalysed by 4-diphosphocytidyl-2-C-methyl-D-erythritol kinase: ispE (HMPREF0351_12585).
- trans,trans-Farnesyl diphosphate => di-trans,poly-cis-Undecaprenyl diphosphate. trans,trans-Farnesyl diphosphate + 8 Isopentenyl diphosphate <=> di-trans,poly-cis-Undecaprenyl diphosphate + 8 Diphosphate (R06447, EC 2.5.1.31). Catalysed by undecaprenyl diphosphate synthase: uppS (HMPREF0351_11682).

Compounds on the reference map, across all species:
Pyruvate; Acetyl-CoA; D-Glyceraldehyde 3-phosphate; Isopentenyl diphosphate; Dimethylallyl diphosphate; Acetoacetyl-CoA; Geranyl diphosphate; Geranylgeranyl diphosphate; (S)-3-Hydroxy-3-methylglutaryl-CoA; (R)-Mevalonate; trans,trans-Farnesyl diphosphate; Dolichyl diphosphate; (R)-5-Phosphomevalonate; (2E,6E)-Farnesol; (R)-5-Diphosphomevalonate; all-trans-Hexaprenyl diphosphate; cis-1,4-Polyisoprene; 2-trans,6-trans-Farnesal; all-trans-Nonaprenyl diphosphate; all-trans-Octaprenyl diphosphate; all-trans-Heptaprenyl diphosphate; Protein C-terminal S-farnesyl-L-cysteine; di-trans,poly-cis-Undecaprenyl diphosphate; Protein C-terminal S-farnesyl-L-cysteine methyl ester; Phytyl diphosphate; ditrans,polycis-Polyprenyl diphosphate; 2-C-Methyl-D-erythritol 4-phosphate; 4-(Cytidine 5'-diphospho)-2-C-methyl-D-erythritol; 2-Phospho-4-(cytidine 5'-diphospho)-2-C-methyl-D-erythritol; 1-Deoxy-D-xylulose 5-phosphate; 2-C-Methyl-D-erythritol 2,4-cyclodiphosphate; 1-Hydroxy-2-methyl-2-butenyl 4-diphosphate; Isoprene; 2-cis,6-trans-Farnesyl diphosphate; all-trans-Decaprenyl diphosphate; trans,octacis-Decaprenyl diphosphate; Farnesylcysteine; 2-cis,6-cis-Farnesyl diphosphate; tritrans,heptacis-Undecaprenyl diphosphate; trans,polycis-Polyprenyl diphosphate; S-Farnesyl protein; trans,trans-Farnesyl phosphate; Isopentenyl phosphate; (R)-Mevalonate 3-phosphate; (R)-Mevalonate 3,5-bisphosphate

Name of this pathway: Terpenoid backbone biosynthesis - Enterococcus faecium DO
KEGG pathway efu00900
Class: Metabolism > Metabolism of terpenoids and polyketides

Terpenoids, also known as isoprenoids, are a large class of natural products consisting of isoprene (C5) units. There are two biosynthetic pathways, the mevalonate pathway and the non-mevalonate pathway or the MEP/DOXP pathway, for the terpenoid building blocks: isopentenyl diphosphate (IPP) and dimethylallyl diphosphate (DMAPP). The action of prenyltransferases then generates higher-order building blocks: geranyl diphosphate (GPP), farsenyl diphosphate (FPP), and geranylgeranyl diphosphate (GGPP), which are the precursors of monoterpenoids (C10), sesquiterpenoids (C15), and diterpenoids (C20), respectively. Condensation of these building blocks gives rise to the precursors of sterols (C30) and carotenoids (C40). The MEP/DOXP pathway is absent in higher animals and fungi, but in green plants the MEP/DOXP and mevalonate pathways co-exist in separate cellular compartments. The MEP/DOXP pathway, operating in the plastids, is responsible for the formation of essential oil monoterpenes and linalyl acetate, some sesquiterpenes, diterpenes, and carotenoids and phytol. The mevalonate pathway, operating in the cytosol, gives rise to triterpenes, sterols, and most sesquiterpenes.

Modules complete in this genome:
- C10-C20 isoprenoid biosynthesis, bacteria (M00364)
